guanine and guanosine salvage II in an organism or community that the file does not name
Subsystem of MGYG000320354.gff (ParkinsonLab/ChickenGIT_modeling), a genome-scale metabolic model of an organism or community that the file does not name. It holds 12 reactions and 1 gene.
The model file names no subsystems; reactions are grouped by the subsystem or pathway that their identifiers have in BiGG, VMH, KEGG or MetaCyc, so a group may be only a fragment of its pathway.

1. Adenosine ribohydrolase, EC 3.2.2.1
   H2O + Adenosine -> D-Ribose + Adenine  (cytosol)
   Genes: MGYG000320354_6_4559_5467
   KEGG R01245; MetaNetX MNXR95459

2. Xanthosine ribohydrolase, EC 3.2.2.1
   H2O + Xanthosine <-> D-Ribose + XAN  (cytosol)
   Genes: MGYG000320354_6_4559_5467
   KEGG R02143; MetaNetX MNXR105245

3. N-D-ribosylpurine ribohydrolase, EC 3.2.2.1
   H2O + Nebularine <-> D-Ribose + Purine  (cytosol)
   Genes: MGYG000320354_6_4559_5467
   KEGG R02341; MetaNetX MNXR107451

4. N-D-ribosylpurine ribohydrolase, EC 3.2.2.1
   H2O + Nebularine <-> Purine + beta-D-Ribofuranose  (cytosol)
   Genes: MGYG000320354_6_4559_5467

5. Adenosine ribohydrolase, EC 3.2.2.1
   H2O + Adenosine <-> Adenine + beta-D-Ribofuranose  (cytosol)
   Genes: MGYG000320354_6_4559_5467

6. Guanosine ribohydrolase, EC 3.2.2.1
   H2O + Guanosine <-> Guanine + beta-D-Ribofuranose  (cytosol)
   Genes: MGYG000320354_6_4559_5467

7. Inosine ribohydrolase, EC 3.2.2.1
   H2O + Inosine <-> HYXN + beta-D-Ribofuranose  (cytosol)
   Genes: MGYG000320354_6_4559_5467

8. Xanthosine ribohydrolase, EC 3.2.2.1
   H2O + Xanthosine <-> XAN + beta-D-Ribofuranose  (cytosol)
   Genes: MGYG000320354_6_4559_5467

9. N-Ribosylnicotinamide ribohydrolase, EC 3.2.2.1
   H2O + N-Ribosylnicotinamide -> H+ + D-Ribose + Nicotinamide  (cytosol)
   Genes: MGYG000320354_6_4559_5467
   KEGG R01273; MetaNetX MNXR106899

10. Guanosine ribohydrolase, EC 3.2.2.1
   H2O + Guanosine -> D-Ribose + Guanine  (cytosol)
   Genes: MGYG000320354_6_4559_5467
   KEGG R01677; MetaNetX MNXR100392

11. Inosine ribohydrolase, EC 3.2.2.1
   H2O + Inosine -> D-Ribose + HYXN  (cytosol)
   Genes: MGYG000320354_6_4559_5467
   KEGG R01770; MetaNetX MNXR100844

12. N-ribosylnicotinamide ribohydrolase, EC 3.2.2.1
   H2O + N-Ribosylnicotinamide -> H+ + Nicotinamide + beta-D-Ribofuranose  (cytosol)
   Genes: MGYG000320354_6_4559_5467